Reactions with no subsystem in Escherichia coli str. K-12 substr. MG1655 (part 142 of 165)
Subsystem of Merged_Matrix_Aarash_Sampling (opencobra/cobratoolbox), a genome-scale metabolic model of Escherichia coli str. K-12 substr. MG1655. It holds 21493 reactions and 207 genes.

reaction | equation | compartment | EC | gene rule | PMID
tl_term_b1779_19_rib_RF2_2 | 19 GTP C10H12N5O14P3 + 38 H2O + tl_term_b1779_19_rib_cplx2 → 19 EF-G.GDP + 19 EF-Tu.GDP + 19 RF2_mono_inact + 19 RF3_mono.GDP_inact + 19 Rrf_mono_inact + 19 b1779 [aa] + b1779_mRNA_2 + 19 GDP C10H12N5O11P2 + 57 H+ + 19 lys1_tRNA + 57 Phosphate + 19 rib_70 | several | - | - | -
tl_term_b1779_1_rib1 | RF1_mono + RF3_mono.GDP + Rrf_mono + rib_70_elo2_b1779_1_cplx ⇌ tl_term_b1779_1_rib_cplx | several | - | - | -
tl_term_b1779_1_rib2 | GTP C10H12N5O14P3 + 2 H2O + tl_term_b1779_1_rib_cplx → EF-G.GDP + EF-Tu.GDP + RF1_mono_inact + RF3_mono.GDP_inact + Rrf_mono_inact + b1779 [aa] + b1779_mRNA_2 + GDP C10H12N5O11P2 + 3 H+ + lys1_tRNA + 3 Phosphate + rib_70 | several | - | - | -
tl_term_b1779_1_rib_RF2_1 | RF2_mono + RF3_mono.GDP + Rrf_mono + rib_70_elo2_b1779_1_cplx ⇌ tl_term_b1779_1_rib_cplx2 | several | - | - | -
tl_term_b1779_1_rib_RF2_2 | GTP C10H12N5O14P3 + 2 H2O + tl_term_b1779_1_rib_cplx2 → EF-G.GDP + EF-Tu.GDP + RF2_mono_inact + RF3_mono.GDP_inact + Rrf_mono_inact + b1779 [aa] + b1779_mRNA_2 + GDP C10H12N5O11P2 + 3 H+ + lys1_tRNA + 3 Phosphate + rib_70 | several | - | - | -
tl_term_b1779_9_rib1 | 9 RF1_mono + 9 RF3_mono.GDP + 9 Rrf_mono + rib_70_elo2_b1779_9_cplx ⇌ tl_term_b1779_9_rib_cplx | several | - | - | -
tl_term_b1779_9_rib2 | 9 GTP C10H12N5O14P3 + 18 H2O + tl_term_b1779_9_rib_cplx → 9 EF-G.GDP + 9 EF-Tu.GDP + 9 RF1_mono_inact + 9 RF3_mono.GDP_inact + 9 Rrf_mono_inact + 9 b1779 [aa] + b1779_mRNA_2 + 9 GDP C10H12N5O11P2 + 27 H+ + 9 lys1_tRNA + 27 Phosphate + 9 rib_70 | several | - | - | -
tl_term_b1779_9_rib_RF2_1 | 9 RF2_mono + 9 RF3_mono.GDP + 9 Rrf_mono + rib_70_elo2_b1779_9_cplx ⇌ tl_term_b1779_9_rib_cplx2 | several | - | - | -
tl_term_b1779_9_rib_RF2_2 | 9 GTP C10H12N5O14P3 + 18 H2O + tl_term_b1779_9_rib_cplx2 → 9 EF-G.GDP + 9 EF-Tu.GDP + 9 RF2_mono_inact + 9 RF3_mono.GDP_inact + 9 Rrf_mono_inact + 9 b1779 [aa] + b1779_mRNA_2 + 9 GDP C10H12N5O11P2 + 27 H+ + 9 lys1_tRNA + 27 Phosphate + 9 rib_70 | several | - | - | -
tl_term_b1804_11_rib1 | 11 RF1_mono + 11 RF3_mono.GDP + 11 Rrf_mono + rib_70_elo2_b1804_11_cplx ⇌ tl_term_b1804_11_rib_cplx | several | - | - | -
tl_term_b1804_11_rib2 | 11 GTP C10H12N5O14P3 + 22 H2O + tl_term_b1804_11_rib_cplx → 11 EF-G.GDP + 11 EF-Tu.GDP + 11 RF1_mono_inact + 11 RF3_mono.GDP_inact + 11 Rrf_mono_inact + 11 b1804 [aa] + b1804_mRNA_2 + 11 GDP C10H12N5O11P2 + 11 gln1_tRNA + 33 H+ + 33 Phosphate + 11 rib_70 | several | - | - | -
tl_term_b1804_11_rib_RF2_1 | 11 RF2_mono + 11 RF3_mono.GDP + 11 Rrf_mono + rib_70_elo2_b1804_11_cplx ⇌ tl_term_b1804_11_rib_cplx2 | several | - | - | -
tl_term_b1804_11_rib_RF2_2 | 11 GTP C10H12N5O14P3 + 22 H2O + tl_term_b1804_11_rib_cplx2 → 11 EF-G.GDP + 11 EF-Tu.GDP + 11 RF2_mono_inact + 11 RF3_mono.GDP_inact + 11 Rrf_mono_inact + 11 b1804 [aa] + b1804_mRNA_2 + 11 GDP C10H12N5O11P2 + 11 gln1_tRNA + 33 H+ + 33 Phosphate + 11 rib_70 | several | - | - | -
tl_term_b1804_1_rib1 | RF1_mono + RF3_mono.GDP + Rrf_mono + rib_70_elo2_b1804_1_cplx ⇌ tl_term_b1804_1_rib_cplx | several | - | - | -
tl_term_b1804_1_rib2 | GTP C10H12N5O14P3 + 2 H2O + tl_term_b1804_1_rib_cplx → EF-G.GDP + EF-Tu.GDP + RF1_mono_inact + RF3_mono.GDP_inact + Rrf_mono_inact + b1804 [aa] + b1804_mRNA_2 + GDP C10H12N5O11P2 + gln1_tRNA + 3 H+ + 3 Phosphate + rib_70 | several | - | - | -
tl_term_b1804_1_rib_RF2_1 | RF2_mono + RF3_mono.GDP + Rrf_mono + rib_70_elo2_b1804_1_cplx ⇌ tl_term_b1804_1_rib_cplx2 | several | - | - | -
tl_term_b1804_1_rib_RF2_2 | GTP C10H12N5O14P3 + 2 H2O + tl_term_b1804_1_rib_cplx2 → EF-G.GDP + EF-Tu.GDP + RF2_mono_inact + RF3_mono.GDP_inact + Rrf_mono_inact + b1804 [aa] + b1804_mRNA_2 + GDP C10H12N5O11P2 + gln1_tRNA + 3 H+ + 3 Phosphate + rib_70 | several | - | - | -
tl_term_b1804_22_rib1 | 22 RF1_mono + 22 RF3_mono.GDP + 22 Rrf_mono + rib_70_elo2_b1804_22_cplx ⇌ tl_term_b1804_22_rib_cplx | several | - | - | -
tl_term_b1804_22_rib2 | 22 GTP C10H12N5O14P3 + 44 H2O + tl_term_b1804_22_rib_cplx → 22 EF-G.GDP + 22 EF-Tu.GDP + 22 RF1_mono_inact + 22 RF3_mono.GDP_inact + 22 Rrf_mono_inact + 22 b1804 [aa] + b1804_mRNA_2 + 22 GDP C10H12N5O11P2 + 22 gln1_tRNA + 66 H+ + 66 Phosphate + 22 rib_70 | several | - | - | -
tl_term_b1804_22_rib_RF2_1 | 22 RF2_mono + 22 RF3_mono.GDP + 22 Rrf_mono + rib_70_elo2_b1804_22_cplx ⇌ tl_term_b1804_22_rib_cplx2 | several | - | - | -
tl_term_b1804_22_rib_RF2_2 | 22 GTP C10H12N5O14P3 + 44 H2O + tl_term_b1804_22_rib_cplx2 → 22 EF-G.GDP + 22 EF-Tu.GDP + 22 RF2_mono_inact + 22 RF3_mono.GDP_inact + 22 Rrf_mono_inact + 22 b1804 [aa] + b1804_mRNA_2 + 22 GDP C10H12N5O11P2 + 22 gln1_tRNA + 66 H+ + 66 Phosphate + 22 rib_70 | several | - | - | -
tl_term_b1812_13_rib1 | 13 RF1_mono + 13 RF3_mono.GDP + 13 Rrf_mono + rib_70_elo2_b1812_13_cplx ⇌ tl_term_b1812_13_rib_cplx | several | - | - | -
tl_term_b1812_13_rib2 | 13 GTP C10H12N5O14P3 + 26 H2O + tl_term_b1812_13_rib_cplx → 13 EF-G.GDP + 13 EF-Tu.GDP + 13 RF1_mono_inact + 13 RF3_mono.GDP_inact + 13 Rrf_mono_inact + 13 b1812 [aa] + b1812_mRNA_2 + 13 GDP C10H12N5O11P2 + 39 H+ + 13 lys1_tRNA + 39 Phosphate + 13 rib_70 | several | - | - | -
b1812_CONV2 | b1812_mRNA_2 → b1812_mRNA_1 | several | - | - | -
tl_term_b1812_13_rib_RF2_1 | 13 RF2_mono + 13 RF3_mono.GDP + 13 Rrf_mono + rib_70_elo2_b1812_13_cplx ⇌ tl_term_b1812_13_rib_cplx2 | several | - | - | -
tl_term_b1812_13_rib_RF2_2 | 13 GTP C10H12N5O14P3 + 26 H2O + tl_term_b1812_13_rib_cplx2 → 13 EF-G.GDP + 13 EF-Tu.GDP + 13 RF2_mono_inact + 13 RF3_mono.GDP_inact + 13 Rrf_mono_inact + 13 b1812 [aa] + b1812_mRNA_2 + 13 GDP C10H12N5O11P2 + 39 H+ + 13 lys1_tRNA + 39 Phosphate + 13 rib_70 | several | - | - | -
tl_term_b1812_1_rib1 | RF1_mono + RF3_mono.GDP + Rrf_mono + rib_70_elo2_b1812_1_cplx ⇌ tl_term_b1812_1_rib_cplx | several | - | - | -
tl_term_b1812_1_rib2 | GTP C10H12N5O14P3 + 2 H2O + tl_term_b1812_1_rib_cplx → EF-G.GDP + EF-Tu.GDP + RF1_mono_inact + RF3_mono.GDP_inact + Rrf_mono_inact + b1812 [aa] + b1812_mRNA_2 + GDP C10H12N5O11P2 + 3 H+ + lys1_tRNA + 3 Phosphate + rib_70 | several | - | - | -
tl_term_b1812_1_rib_RF2_1 | RF2_mono + RF3_mono.GDP + Rrf_mono + rib_70_elo2_b1812_1_cplx ⇌ tl_term_b1812_1_rib_cplx2 | several | - | - | -
tl_term_b1812_1_rib_RF2_2 | GTP C10H12N5O14P3 + 2 H2O + tl_term_b1812_1_rib_cplx2 → EF-G.GDP + EF-Tu.GDP + RF2_mono_inact + RF3_mono.GDP_inact + Rrf_mono_inact + b1812 [aa] + b1812_mRNA_2 + GDP C10H12N5O11P2 + 3 H+ + lys1_tRNA + 3 Phosphate + rib_70 | several | - | - | -
tl_term_b1812_26_rib1 | 26 RF1_mono + 26 RF3_mono.GDP + 26 Rrf_mono + rib_70_elo2_b1812_26_cplx ⇌ tl_term_b1812_26_rib_cplx | several | - | - | -
tl_term_b1812_26_rib2 | 26 GTP C10H12N5O14P3 + 52 H2O + tl_term_b1812_26_rib_cplx → 26 EF-G.GDP + 26 EF-Tu.GDP + 26 RF1_mono_inact + 26 RF3_mono.GDP_inact + 26 Rrf_mono_inact + 26 b1812 [aa] + b1812_mRNA_2 + 26 GDP C10H12N5O11P2 + 78 H+ + 26 lys1_tRNA + 78 Phosphate + 26 rib_70 | several | - | - | -
tl_term_b1812_26_rib_RF2_1 | 26 RF2_mono + 26 RF3_mono.GDP + 26 Rrf_mono + rib_70_elo2_b1812_26_cplx ⇌ tl_term_b1812_26_rib_cplx2 | several | - | - | -
tl_term_b1812_26_rib_RF2_2 | 26 GTP C10H12N5O14P3 + 52 H2O + tl_term_b1812_26_rib_cplx2 → 26 EF-G.GDP + 26 EF-Tu.GDP + 26 RF2_mono_inact + 26 RF3_mono.GDP_inact + 26 Rrf_mono_inact + 26 b1812 [aa] + b1812_mRNA_2 + 26 GDP C10H12N5O11P2 + 78 H+ + 26 lys1_tRNA + 78 Phosphate + 26 rib_70 | several | - | - | -
tl_term_b1813_11_rib1 | 11 RF1_mono + 11 RF3_mono.GDP + 11 Rrf_mono + rib_70_elo2_b1813_11_cplx ⇌ tl_term_b1813_11_rib_cplx | several | - | - | -
tl_term_b1813_11_rib2 | 11 GTP C10H12N5O14P3 + 22 H2O + tl_term_b1813_11_rib_cplx → 11 EF-G.GDP + 11 EF-Tu.GDP + 11 RF1_mono_inact + 11 RF3_mono.GDP_inact + 11 Rrf_mono_inact + 11 b1813 [aa] + b1813_mRNA_2 + 11 GDP C10H12N5O11P2 + 33 H+ + 33 Phosphate + 11 proL_tRNA + 11 rib_70 | several | - | - | -
b1813_CONV2 | b1813_mRNA_2 → b1813_mRNA_1 | several | - | - | -
tl_term_b1813_1_rib1 | RF1_mono + RF3_mono.GDP + Rrf_mono + rib_70_elo2_b1813_1_cplx ⇌ tl_term_b1813_1_rib_cplx | several | - | - | -
tl_term_b1813_1_rib2 | GTP C10H12N5O14P3 + 2 H2O + tl_term_b1813_1_rib_cplx → EF-G.GDP + EF-Tu.GDP + RF1_mono_inact + RF3_mono.GDP_inact + Rrf_mono_inact + b1813 [aa] + b1813_mRNA_2 + GDP C10H12N5O11P2 + 3 H+ + 3 Phosphate + proL_tRNA + rib_70 | several | - | - | -
tl_term_b1813_5_rib1 | 5 RF1_mono + 5 RF3_mono.GDP + 5 Rrf_mono + rib_70_elo2_b1813_5_cplx ⇌ tl_term_b1813_5_rib_cplx | several | - | - | -
tl_term_b1813_5_rib2 | 5 GTP C10H12N5O14P3 + 10 H2O + tl_term_b1813_5_rib_cplx → 5 EF-G.GDP + 5 EF-Tu.GDP + 5 RF1_mono_inact + 5 RF3_mono.GDP_inact + 5 Rrf_mono_inact + 5 b1813 [aa] + b1813_mRNA_2 + 5 GDP C10H12N5O11P2 + 15 H+ + 15 Phosphate + 5 proL_tRNA + 5 rib_70 | several | - | - | -
tl_term_b1814_13_rib1 | 13 RF1_mono + 13 RF3_mono.GDP + 13 Rrf_mono + rib_70_elo2_b1814_13_cplx ⇌ tl_term_b1814_13_rib_cplx | several | - | - | -
tl_term_b1814_13_rib2 | 13 GTP C10H12N5O14P3 + 26 H2O + tl_term_b1814_13_rib_cplx → 13 EF-G.GDP + 13 EF-Tu.GDP + 13 RF1_mono_inact + 13 RF3_mono.GDP_inact + 13 Rrf_mono_inact + 13 asp1_tRNA + 13 b1814 [aa] + b1814_mRNA_2 + 13 GDP C10H12N5O11P2 + 39 H+ + 39 Phosphate + 13 rib_70 | several | - | - | -
b1814_CONV2 | b1814_mRNA_2 → b1814_mRNA_1 | several | - | - | -
tl_term_b1814_13_rib_RF2_1 | 13 RF2_mono + 13 RF3_mono.GDP + 13 Rrf_mono + rib_70_elo2_b1814_13_cplx ⇌ tl_term_b1814_13_rib_cplx2 | several | - | - | -
tl_term_b1814_13_rib_RF2_2 | 13 GTP C10H12N5O14P3 + 26 H2O + tl_term_b1814_13_rib_cplx2 → 13 EF-G.GDP + 13 EF-Tu.GDP + 13 RF2_mono_inact + 13 RF3_mono.GDP_inact + 13 Rrf_mono_inact + 13 asp1_tRNA + 13 b1814 [aa] + b1814_mRNA_2 + 13 GDP C10H12N5O11P2 + 39 H+ + 39 Phosphate + 13 rib_70 | several | - | - | -
tl_term_b1814_1_rib1 | RF1_mono + RF3_mono.GDP + Rrf_mono + rib_70_elo2_b1814_1_cplx ⇌ tl_term_b1814_1_rib_cplx | several | - | - | -
tl_term_b1814_1_rib2 | GTP C10H12N5O14P3 + 2 H2O + tl_term_b1814_1_rib_cplx → EF-G.GDP + EF-Tu.GDP + RF1_mono_inact + RF3_mono.GDP_inact + Rrf_mono_inact + asp1_tRNA + b1814 [aa] + b1814_mRNA_2 + GDP C10H12N5O11P2 + 3 H+ + 3 Phosphate + rib_70 | several | - | - | -
tl_term_b1814_1_rib_RF2_1 | RF2_mono + RF3_mono.GDP + Rrf_mono + rib_70_elo2_b1814_1_cplx ⇌ tl_term_b1814_1_rib_cplx2 | several | - | - | -
tl_term_b1814_1_rib_RF2_2 | GTP C10H12N5O14P3 + 2 H2O + tl_term_b1814_1_rib_cplx2 → EF-G.GDP + EF-Tu.GDP + RF2_mono_inact + RF3_mono.GDP_inact + Rrf_mono_inact + asp1_tRNA + b1814 [aa] + b1814_mRNA_2 + GDP C10H12N5O11P2 + 3 H+ + 3 Phosphate + rib_70 | several | - | - | -
tl_term_b1814_26_rib1 | 26 RF1_mono + 26 RF3_mono.GDP + 26 Rrf_mono + rib_70_elo2_b1814_26_cplx ⇌ tl_term_b1814_26_rib_cplx | several | - | - | -
tl_term_b1814_26_rib2 | 26 GTP C10H12N5O14P3 + 52 H2O + tl_term_b1814_26_rib_cplx → 26 EF-G.GDP + 26 EF-Tu.GDP + 26 RF1_mono_inact + 26 RF3_mono.GDP_inact + 26 Rrf_mono_inact + 26 asp1_tRNA + 26 b1814 [aa] + b1814_mRNA_2 + 26 GDP C10H12N5O11P2 + 78 H+ + 78 Phosphate + 26 rib_70 | several | - | - | -
tl_term_b1814_26_rib_RF2_1 | 26 RF2_mono + 26 RF3_mono.GDP + 26 Rrf_mono + rib_70_elo2_b1814_26_cplx ⇌ tl_term_b1814_26_rib_cplx2 | several | - | - | -
tl_term_b1814_26_rib_RF2_2 | 26 GTP C10H12N5O14P3 + 52 H2O + tl_term_b1814_26_rib_cplx2 → 26 EF-G.GDP + 26 EF-Tu.GDP + 26 RF2_mono_inact + 26 RF3_mono.GDP_inact + 26 Rrf_mono_inact + 26 asp1_tRNA + 26 b1814 [aa] + b1814_mRNA_2 + 26 GDP C10H12N5O11P2 + 78 H+ + 78 Phosphate + 26 rib_70 | several | - | - | -
tl_term_b1822_15_rib1 | 15 RF1_mono + 15 RF3_mono.GDP + 15 Rrf_mono + rib_70_elo2_b1822_15_cplx ⇌ tl_term_b1822_15_rib_cplx | several | - | - | -
tl_term_b1822_15_rib2 | 15 GTP C10H12N5O14P3 + 30 H2O + tl_term_b1822_15_rib_cplx → 15 EF-G.GDP + 15 EF-Tu.GDP + 15 RF1_mono_inact + 15 RF3_mono.GDP_inact + 15 Rrf_mono_inact + 15 b1822 [aa] + b1822_mRNA_2 + 15 GDP C10H12N5O11P2 + 45 H+ + 45 Phosphate + 15 rib_70 + 15 tyr1_tRNA | several | - | - | -
tl_term_b1822_15_rib_RF2_1 | 15 RF2_mono + 15 RF3_mono.GDP + 15 Rrf_mono + rib_70_elo2_b1822_15_cplx ⇌ tl_term_b1822_15_rib_cplx2 | several | - | - | -
tl_term_b1822_15_rib_RF2_2 | 15 GTP C10H12N5O14P3 + 30 H2O + tl_term_b1822_15_rib_cplx2 → 15 EF-G.GDP + 15 EF-Tu.GDP + 15 RF2_mono_inact + 15 RF3_mono.GDP_inact + 15 Rrf_mono_inact + 15 b1822 [aa] + b1822_mRNA_2 + 15 GDP C10H12N5O11P2 + 45 H+ + 45 Phosphate + 15 rib_70 + 15 tyr1_tRNA | several | - | - | -
tl_term_b1822_1_rib1 | RF1_mono + RF3_mono.GDP + Rrf_mono + rib_70_elo2_b1822_1_cplx ⇌ tl_term_b1822_1_rib_cplx | several | - | - | -
tl_term_b1822_1_rib2 | GTP C10H12N5O14P3 + 2 H2O + tl_term_b1822_1_rib_cplx → EF-G.GDP + EF-Tu.GDP + RF1_mono_inact + RF3_mono.GDP_inact + Rrf_mono_inact + b1822 [aa] + b1822_mRNA_2 + GDP C10H12N5O11P2 + 3 H+ + 3 Phosphate + rib_70 + tyr1_tRNA | several | - | - | -
tl_term_b1822_1_rib_RF2_1 | RF2_mono + RF3_mono.GDP + Rrf_mono + rib_70_elo2_b1822_1_cplx ⇌ tl_term_b1822_1_rib_cplx2 | several | - | - | -
tl_term_b1822_1_rib_RF2_2 | GTP C10H12N5O14P3 + 2 H2O + tl_term_b1822_1_rib_cplx2 → EF-G.GDP + EF-Tu.GDP + RF2_mono_inact + RF3_mono.GDP_inact + Rrf_mono_inact + b1822 [aa] + b1822_mRNA_2 + GDP C10H12N5O11P2 + 3 H+ + 3 Phosphate + rib_70 + tyr1_tRNA | several | - | - | -
tl_term_b1822_7_rib1 | 7 RF1_mono + 7 RF3_mono.GDP + 7 Rrf_mono + rib_70_elo2_b1822_7_cplx ⇌ tl_term_b1822_7_rib_cplx | several | - | - | -
tl_term_b1822_7_rib2 | 7 GTP C10H12N5O14P3 + 14 H2O + tl_term_b1822_7_rib_cplx → 7 EF-G.GDP + 7 EF-Tu.GDP + 7 RF1_mono_inact + 7 RF3_mono.GDP_inact + 7 Rrf_mono_inact + 7 b1822 [aa] + b1822_mRNA_2 + 7 GDP C10H12N5O11P2 + 21 H+ + 21 Phosphate + 7 rib_70 + 7 tyr1_tRNA | several | - | - | -
tl_term_b1822_7_rib_RF2_1 | 7 RF2_mono + 7 RF3_mono.GDP + 7 Rrf_mono + rib_70_elo2_b1822_7_cplx ⇌ tl_term_b1822_7_rib_cplx2 | several | - | - | -
tl_term_b1822_7_rib_RF2_2 | 7 GTP C10H12N5O14P3 + 14 H2O + tl_term_b1822_7_rib_cplx2 → 7 EF-G.GDP + 7 EF-Tu.GDP + 7 RF2_mono_inact + 7 RF3_mono.GDP_inact + 7 Rrf_mono_inact + 7 b1822 [aa] + b1822_mRNA_2 + 7 GDP C10H12N5O11P2 + 21 H+ + 21 Phosphate + 7 rib_70 + 7 tyr1_tRNA | several | - | - | -
tl_term_b1849_11_rib1 | 11 RF1_mono + 11 RF3_mono.GDP + 11 Rrf_mono + rib_70_elo2_b1849_11_cplx ⇌ tl_term_b1849_11_rib_cplx | several | - | - | -
tl_term_b1849_11_rib2 | 11 GTP C10H12N5O14P3 + 22 H2O + tl_term_b1849_11_rib_cplx → 11 EF-G.GDP + 11 EF-Tu.GDP + 11 RF1_mono_inact + 11 RF3_mono.GDP_inact + 11 Rrf_mono_inact + 11 b1849 [aa] + b1849_mRNA_2 + 11 GDP C10H12N5O11P2 + 11 gly1_tRNA + 33 H+ + 33 Phosphate + 11 rib_70 | several | - | - | -
b1849_CONV2 | b1849_mRNA_2 → b1849_mRNA_1 | several | - | - | -
tl_term_b1849_11_rib_RF2_1 | 11 RF2_mono + 11 RF3_mono.GDP + 11 Rrf_mono + rib_70_elo2_b1849_11_cplx ⇌ tl_term_b1849_11_rib_cplx2 | several | - | - | -
tl_term_b1849_11_rib_RF2_2 | 11 GTP C10H12N5O14P3 + 22 H2O + tl_term_b1849_11_rib_cplx2 → 11 EF-G.GDP + 11 EF-Tu.GDP + 11 RF2_mono_inact + 11 RF3_mono.GDP_inact + 11 Rrf_mono_inact + 11 b1849 [aa] + b1849_mRNA_2 + 11 GDP C10H12N5O11P2 + 11 gly1_tRNA + 33 H+ + 33 Phosphate + 11 rib_70 | several | - | - | -
tl_term_b1849_1_rib1 | RF1_mono + RF3_mono.GDP + Rrf_mono + rib_70_elo2_b1849_1_cplx ⇌ tl_term_b1849_1_rib_cplx | several | - | - | -
tl_term_b1849_1_rib2 | GTP C10H12N5O14P3 + 2 H2O + tl_term_b1849_1_rib_cplx → EF-G.GDP + EF-Tu.GDP + RF1_mono_inact + RF3_mono.GDP_inact + Rrf_mono_inact + b1849 [aa] + b1849_mRNA_2 + GDP C10H12N5O11P2 + gly1_tRNA + 3 H+ + 3 Phosphate + rib_70 | several | - | - | -
tl_term_b1849_1_rib_RF2_1 | RF2_mono + RF3_mono.GDP + Rrf_mono + rib_70_elo2_b1849_1_cplx ⇌ tl_term_b1849_1_rib_cplx2 | several | - | - | -
tl_term_b1849_1_rib_RF2_2 | GTP C10H12N5O14P3 + 2 H2O + tl_term_b1849_1_rib_cplx2 → EF-G.GDP + EF-Tu.GDP + RF2_mono_inact + RF3_mono.GDP_inact + Rrf_mono_inact + b1849 [aa] + b1849_mRNA_2 + GDP C10H12N5O11P2 + gly1_tRNA + 3 H+ + 3 Phosphate + rib_70 | several | - | - | -
tl_term_b1849_23_rib1 | 23 RF1_mono + 23 RF3_mono.GDP + 23 Rrf_mono + rib_70_elo2_b1849_23_cplx ⇌ tl_term_b1849_23_rib_cplx | several | - | - | -
tl_term_b1849_23_rib2 | 23 GTP C10H12N5O14P3 + 46 H2O + tl_term_b1849_23_rib_cplx → 23 EF-G.GDP + 23 EF-Tu.GDP + 23 RF1_mono_inact + 23 RF3_mono.GDP_inact + 23 Rrf_mono_inact + 23 b1849 [aa] + b1849_mRNA_2 + 23 GDP C10H12N5O11P2 + 23 gly1_tRNA + 69 H+ + 69 Phosphate + 23 rib_70 | several | - | - | -
tl_term_b1849_23_rib_RF2_1 | 23 RF2_mono + 23 RF3_mono.GDP + 23 Rrf_mono + rib_70_elo2_b1849_23_cplx ⇌ tl_term_b1849_23_rib_cplx2 | several | - | - | -
tl_term_b1849_23_rib_RF2_2 | 23 GTP C10H12N5O14P3 + 46 H2O + tl_term_b1849_23_rib_cplx2 → 23 EF-G.GDP + 23 EF-Tu.GDP + 23 RF2_mono_inact + 23 RF3_mono.GDP_inact + 23 Rrf_mono_inact + 23 b1849 [aa] + b1849_mRNA_2 + 23 GDP C10H12N5O11P2 + 23 gly1_tRNA + 69 H+ + 69 Phosphate + 23 rib_70 | several | - | - | -
tl_term_b1852_14_rib1 | 14 RF1_mono + 14 RF3_mono.GDP + 14 Rrf_mono + rib_70_elo2_b1852_14_cplx ⇌ tl_term_b1852_14_rib_cplx | several | - | - | -
tl_term_b1852_14_rib2 | 14 GTP C10H12N5O14P3 + 28 H2O + tl_term_b1852_14_rib_cplx → 14 EF-G.GDP + 14 EF-Tu.GDP + 14 RF1_mono_inact + 14 RF3_mono.GDP_inact + 14 Rrf_mono_inact + 14 b1852 [aa] + b1852_mRNA_2 + 14 GDP C10H12N5O11P2 + 14 glu1_tRNA + 42 H+ + 42 Phosphate + 14 rib_70 | several | - | - | -
b1852_CONV2 | b1852_mRNA_2 → b1852_mRNA_1 | several | - | - | -
tl_term_b1852_14_rib_RF2_1 | 14 RF2_mono + 14 RF3_mono.GDP + 14 Rrf_mono + rib_70_elo2_b1852_14_cplx ⇌ tl_term_b1852_14_rib_cplx2 | several | - | - | -
tl_term_b1852_14_rib_RF2_2 | 14 GTP C10H12N5O14P3 + 28 H2O + tl_term_b1852_14_rib_cplx2 → 14 EF-G.GDP + 14 EF-Tu.GDP + 14 RF2_mono_inact + 14 RF3_mono.GDP_inact + 14 Rrf_mono_inact + 14 b1852 [aa] + b1852_mRNA_2 + 14 GDP C10H12N5O11P2 + 14 glu1_tRNA + 42 H+ + 42 Phosphate + 14 rib_70 | several | - | - | -
tl_term_b1852_1_rib1 | RF1_mono + RF3_mono.GDP + Rrf_mono + rib_70_elo2_b1852_1_cplx ⇌ tl_term_b1852_1_rib_cplx | several | - | - | -
tl_term_b1852_1_rib2 | GTP C10H12N5O14P3 + 2 H2O + tl_term_b1852_1_rib_cplx → EF-G.GDP + EF-Tu.GDP + RF1_mono_inact + RF3_mono.GDP_inact + Rrf_mono_inact + b1852 [aa] + b1852_mRNA_2 + GDP C10H12N5O11P2 + glu1_tRNA + 3 H+ + 3 Phosphate + rib_70 | several | - | - | -
tl_term_b1852_1_rib_RF2_1 | RF2_mono + RF3_mono.GDP + Rrf_mono + rib_70_elo2_b1852_1_cplx ⇌ tl_term_b1852_1_rib_cplx2 | several | - | - | -
tl_term_b1852_1_rib_RF2_2 | GTP C10H12N5O14P3 + 2 H2O + tl_term_b1852_1_rib_cplx2 → EF-G.GDP + EF-Tu.GDP + RF2_mono_inact + RF3_mono.GDP_inact + Rrf_mono_inact + b1852 [aa] + b1852_mRNA_2 + GDP C10H12N5O11P2 + glu1_tRNA + 3 H+ + 3 Phosphate + rib_70 | several | - | - | -
tl_term_b1852_28_rib1 | 28 RF1_mono + 28 RF3_mono.GDP + 28 Rrf_mono + rib_70_elo2_b1852_28_cplx ⇌ tl_term_b1852_28_rib_cplx | several | - | - | -
tl_term_b1852_28_rib2 | 28 GTP C10H12N5O14P3 + 56 H2O + tl_term_b1852_28_rib_cplx → 28 EF-G.GDP + 28 EF-Tu.GDP + 28 RF1_mono_inact + 28 RF3_mono.GDP_inact + 28 Rrf_mono_inact + 28 b1852 [aa] + b1852_mRNA_2 + 28 GDP C10H12N5O11P2 + 28 glu1_tRNA + 84 H+ + 84 Phosphate + 28 rib_70 | several | - | - | -
tl_term_b1852_28_rib_RF2_1 | 28 RF2_mono + 28 RF3_mono.GDP + 28 Rrf_mono + rib_70_elo2_b1852_28_cplx ⇌ tl_term_b1852_28_rib_cplx2 | several | - | - | -
tl_term_b1852_28_rib_RF2_2 | 28 GTP C10H12N5O14P3 + 56 H2O + tl_term_b1852_28_rib_cplx2 → 28 EF-G.GDP + 28 EF-Tu.GDP + 28 RF2_mono_inact + 28 RF3_mono.GDP_inact + 28 Rrf_mono_inact + 28 b1852 [aa] + b1852_mRNA_2 + 28 GDP C10H12N5O11P2 + 28 glu1_tRNA + 84 H+ + 84 Phosphate + 28 rib_70 | several | - | - | -
tl_term_b1854_14_rib1 | 14 RF1_mono + 14 RF3_mono.GDP + 14 Rrf_mono + rib_70_elo2_b1854_14_cplx ⇌ tl_term_b1854_14_rib_cplx | several | - | - | -
tl_term_b1854_14_rib2 | 14 GTP C10H12N5O14P3 + 28 H2O + tl_term_b1854_14_rib_cplx → 14 EF-G.GDP + 14 EF-Tu.GDP + 14 RF1_mono_inact + 14 RF3_mono.GDP_inact + 14 Rrf_mono_inact + 14 b1854 [aa] + b1854_mRNA_2 + 14 GDP C10H12N5O11P2 + 14 glu1_tRNA + 42 H+ + 42 Phosphate + 14 rib_70 | several | - | - | -
b1854_CONV2 | b1854_mRNA_2 → b1854_mRNA_1 | several | - | - | -
tl_term_b1854_14_rib_RF2_1 | 14 RF2_mono + 14 RF3_mono.GDP + 14 Rrf_mono + rib_70_elo2_b1854_14_cplx ⇌ tl_term_b1854_14_rib_cplx2 | several | - | - | -
tl_term_b1854_14_rib_RF2_2 | 14 GTP C10H12N5O14P3 + 28 H2O + tl_term_b1854_14_rib_cplx2 → 14 EF-G.GDP + 14 EF-Tu.GDP + 14 RF2_mono_inact + 14 RF3_mono.GDP_inact + 14 Rrf_mono_inact + 14 b1854 [aa] + b1854_mRNA_2 + 14 GDP C10H12N5O11P2 + 14 glu1_tRNA + 42 H+ + 42 Phosphate + 14 rib_70 | several | - | - | -
tl_term_b1854_1_rib1 | RF1_mono + RF3_mono.GDP + Rrf_mono + rib_70_elo2_b1854_1_cplx ⇌ tl_term_b1854_1_rib_cplx | several | - | - | -
tl_term_b1854_1_rib2 | GTP C10H12N5O14P3 + 2 H2O + tl_term_b1854_1_rib_cplx → EF-G.GDP + EF-Tu.GDP + RF1_mono_inact + RF3_mono.GDP_inact + Rrf_mono_inact + b1854 [aa] + b1854_mRNA_2 + GDP C10H12N5O11P2 + glu1_tRNA + 3 H+ + 3 Phosphate + rib_70 | several | - | - | -
tl_term_b1854_1_rib_RF2_1 | RF2_mono + RF3_mono.GDP + Rrf_mono + rib_70_elo2_b1854_1_cplx ⇌ tl_term_b1854_1_rib_cplx2 | several | - | - | -
tl_term_b1854_1_rib_RF2_2 | GTP C10H12N5O14P3 + 2 H2O + tl_term_b1854_1_rib_cplx2 → EF-G.GDP + EF-Tu.GDP + RF2_mono_inact + RF3_mono.GDP_inact + Rrf_mono_inact + b1854 [aa] + b1854_mRNA_2 + GDP C10H12N5O11P2 + glu1_tRNA + 3 H+ + 3 Phosphate + rib_70 | several | - | - | -
tl_term_b1854_28_rib1 | 28 RF1_mono + 28 RF3_mono.GDP + 28 Rrf_mono + rib_70_elo2_b1854_28_cplx ⇌ tl_term_b1854_28_rib_cplx | several | - | - | -
tl_term_b1854_28_rib2 | 28 GTP C10H12N5O14P3 + 56 H2O + tl_term_b1854_28_rib_cplx → 28 EF-G.GDP + 28 EF-Tu.GDP + 28 RF1_mono_inact + 28 RF3_mono.GDP_inact + 28 Rrf_mono_inact + 28 b1854 [aa] + b1854_mRNA_2 + 28 GDP C10H12N5O11P2 + 28 glu1_tRNA + 84 H+ + 84 Phosphate + 28 rib_70 | several | - | - | -
tl_term_b1854_28_rib_RF2_1 | 28 RF2_mono + 28 RF3_mono.GDP + 28 Rrf_mono + rib_70_elo2_b1854_28_cplx ⇌ tl_term_b1854_28_rib_cplx2 | several | - | - | -
tl_term_b1854_28_rib_RF2_2 | 28 GTP C10H12N5O14P3 + 56 H2O + tl_term_b1854_28_rib_cplx2 → 28 EF-G.GDP + 28 EF-Tu.GDP + 28 RF2_mono_inact + 28 RF3_mono.GDP_inact + 28 Rrf_mono_inact + 28 b1854 [aa] + b1854_mRNA_2 + 28 GDP C10H12N5O11P2 + 28 glu1_tRNA + 84 H+ + 84 Phosphate + 28 rib_70 | several | - | - | -
tl_term_b1866_17_rib1 | 17 RF1_mono + 17 RF3_mono.GDP + 17 Rrf_mono + rib_70_elo2_b1866_17_cplx ⇌ tl_term_b1866_17_rib_cplx | several | - | - | -
tl_term_b1866_17_rib2 | 17 GTP C10H12N5O14P3 + 34 H2O + tl_term_b1866_17_rib_cplx → 17 EF-G.GDP + 17 EF-Tu.GDP + 17 RF1_mono_inact + 17 RF3_mono.GDP_inact + 17 Rrf_mono_inact + 17 asn1_tRNA + 17 b1866 [aa] + b1866_mRNA_2 + 17 GDP C10H12N5O11P2 + 51 H+ + 51 Phosphate + 17 rib_70 | several | - | - | -
tl_term_b1866_1_rib1 | RF1_mono + RF3_mono.GDP + Rrf_mono + rib_70_elo2_b1866_1_cplx ⇌ tl_term_b1866_1_rib_cplx | several | - | - | -
tl_term_b1866_1_rib2 | GTP C10H12N5O14P3 + 2 H2O + tl_term_b1866_1_rib_cplx → EF-G.GDP + EF-Tu.GDP + RF1_mono_inact + RF3_mono.GDP_inact + Rrf_mono_inact + asn1_tRNA + b1866 [aa] + b1866_mRNA_2 + GDP C10H12N5O11P2 + 3 H+ + 3 Phosphate + rib_70 | several | - | - | -
tl_term_b1866_34_rib1 | 34 RF1_mono + 34 RF3_mono.GDP + 34 Rrf_mono + rib_70_elo2_b1866_34_cplx ⇌ tl_term_b1866_34_rib_cplx | several | - | - | -
tl_term_b1866_34_rib2 | 34 GTP C10H12N5O14P3 + 68 H2O + tl_term_b1866_34_rib_cplx → 34 EF-G.GDP + 34 EF-Tu.GDP + 34 RF1_mono_inact + 34 RF3_mono.GDP_inact + 34 Rrf_mono_inact + 34 asn1_tRNA + 34 b1866 [aa] + b1866_mRNA_2 + 34 GDP C10H12N5O11P2 + 102 H+ + 102 Phosphate + 34 rib_70 | several | - | - | -
tl_term_b1869_1_rib1 | RF2_mono + RF3_mono.GDP + Rrf_mono + rib_70_elo2_b1869_1_cplx ⇌ tl_term_b1869_1_rib_cplx | several | - | - | -
tl_term_b1869_1_rib2 | GTP C10H12N5O14P3 + 2 H2O + tl_term_b1869_1_rib_cplx → EF-G.GDP + EF-Tu.GDP + RF2_mono_inact + RF3_mono.GDP_inact + Rrf_mono_inact + arg1_tRNA + b1869 [aa] + b1869_mRNA_2 + GDP C10H12N5O11P2 + 3 H+ + 3 Phosphate + rib_70 | several | - | - | -
tl_term_b1869_3_rib1 | 3 RF2_mono + 3 RF3_mono.GDP + 3 Rrf_mono + rib_70_elo2_b1869_3_cplx ⇌ tl_term_b1869_3_rib_cplx | several | - | - | -
tl_term_b1869_3_rib2 | 3 GTP C10H12N5O14P3 + 6 H2O + tl_term_b1869_3_rib_cplx → 3 EF-G.GDP + 3 EF-Tu.GDP + 3 RF2_mono_inact + 3 RF3_mono.GDP_inact + 3 Rrf_mono_inact + 3 arg1_tRNA + 3 b1869 [aa] + b1869_mRNA_2 + 3 GDP C10H12N5O11P2 + 9 H+ + 9 Phosphate + 3 rib_70 | several | - | - | -
tl_term_b1869_7_rib1 | 7 RF2_mono + 7 RF3_mono.GDP + 7 Rrf_mono + rib_70_elo2_b1869_7_cplx ⇌ tl_term_b1869_7_rib_cplx | several | - | - | -
tl_term_b1869_7_rib2 | 7 GTP C10H12N5O14P3 + 14 H2O + tl_term_b1869_7_rib_cplx → 7 EF-G.GDP + 7 EF-Tu.GDP + 7 RF2_mono_inact + 7 RF3_mono.GDP_inact + 7 Rrf_mono_inact + 7 arg1_tRNA + 7 b1869 [aa] + b1869_mRNA_2 + 7 GDP C10H12N5O11P2 + 21 H+ + 21 Phosphate + 7 rib_70 | several | - | - | -
tl_term_b1870_14_rib1 | 14 RF1_mono + 14 RF3_mono.GDP + 14 Rrf_mono + rib_70_elo2_b1870_14_cplx ⇌ tl_term_b1870_14_rib_cplx | several | - | - | -
tl_term_b1870_14_rib2 | 14 GTP C10H12N5O14P3 + 28 H2O + tl_term_b1870_14_rib_cplx → 14 EF-G.GDP + 14 EF-Tu.GDP + 14 RF1_mono_inact + 14 RF3_mono.GDP_inact + 14 Rrf_mono_inact + 14 ala1_tRNA + 14 b1870 [aa] + b1870_mRNA_2 + 14 GDP C10H12N5O11P2 + 42 H+ + 42 Phosphate + 14 rib_70 | several | - | - | -
tl_term_b1870_1_rib1 | RF1_mono + RF3_mono.GDP + Rrf_mono + rib_70_elo2_b1870_1_cplx ⇌ tl_term_b1870_1_rib_cplx | several | - | - | -
tl_term_b1870_1_rib2 | GTP C10H12N5O14P3 + 2 H2O + tl_term_b1870_1_rib_cplx → EF-G.GDP + EF-Tu.GDP + RF1_mono_inact + RF3_mono.GDP_inact + Rrf_mono_inact + ala1_tRNA + b1870 [aa] + b1870_mRNA_2 + GDP C10H12N5O11P2 + 3 H+ + 3 Phosphate + rib_70 | several | - | - | -
tl_term_b1870_7_rib1 | 7 RF1_mono + 7 RF3_mono.GDP + 7 Rrf_mono + rib_70_elo2_b1870_7_cplx ⇌ tl_term_b1870_7_rib_cplx | several | - | - | -
tl_term_b1870_7_rib2 | 7 GTP C10H12N5O14P3 + 14 H2O + tl_term_b1870_7_rib_cplx → 7 EF-G.GDP + 7 EF-Tu.GDP + 7 RF1_mono_inact + 7 RF3_mono.GDP_inact + 7 Rrf_mono_inact + 7 ala1_tRNA + 7 b1870 [aa] + b1870_mRNA_2 + 7 GDP C10H12N5O11P2 + 21 H+ + 21 Phosphate + 7 rib_70 | several | - | - | -
tl_term_b1871_19_rib1 | 19 RF1_mono + 19 RF3_mono.GDP + 19 Rrf_mono + rib_70_elo2_b1871_19_cplx ⇌ tl_term_b1871_19_rib_cplx | several | - | - | -
tl_term_b1871_19_rib2 | 19 GTP C10H12N5O14P3 + 38 H2O + tl_term_b1871_19_rib_cplx → 19 EF-G.GDP + 19 EF-Tu.GDP + 19 RF1_mono_inact + 19 RF3_mono.GDP_inact + 19 Rrf_mono_inact + 19 b1871 [aa] + b1871_mRNA_2 + 19 GDP C10H12N5O11P2 + 57 H+ + 57 Phosphate + 19 pro1_tRNA + 19 rib_70 | several | - | - | -
tl_term_b1871_19_rib_RF2_1 | 19 RF2_mono + 19 RF3_mono.GDP + 19 Rrf_mono + rib_70_elo2_b1871_19_cplx ⇌ tl_term_b1871_19_rib_cplx2 | several | - | - | -
tl_term_b1871_19_rib_RF2_2 | 19 GTP C10H12N5O14P3 + 38 H2O + tl_term_b1871_19_rib_cplx2 → 19 EF-G.GDP + 19 EF-Tu.GDP + 19 RF2_mono_inact + 19 RF3_mono.GDP_inact + 19 Rrf_mono_inact + 19 b1871 [aa] + b1871_mRNA_2 + 19 GDP C10H12N5O11P2 + 57 H+ + 57 Phosphate + 19 pro1_tRNA + 19 rib_70 | several | - | - | -
tl_term_b1871_1_rib1 | RF1_mono + RF3_mono.GDP + Rrf_mono + rib_70_elo2_b1871_1_cplx ⇌ tl_term_b1871_1_rib_cplx | several | - | - | -
tl_term_b1871_1_rib2 | GTP C10H12N5O14P3 + 2 H2O + tl_term_b1871_1_rib_cplx → EF-G.GDP + EF-Tu.GDP + RF1_mono_inact + RF3_mono.GDP_inact + Rrf_mono_inact + b1871 [aa] + b1871_mRNA_2 + GDP C10H12N5O11P2 + 3 H+ + 3 Phosphate + pro1_tRNA + rib_70 | several | - | - | -
tl_term_b1871_1_rib_RF2_1 | RF2_mono + RF3_mono.GDP + Rrf_mono + rib_70_elo2_b1871_1_cplx ⇌ tl_term_b1871_1_rib_cplx2 | several | - | - | -
tl_term_b1871_1_rib_RF2_2 | GTP C10H12N5O14P3 + 2 H2O + tl_term_b1871_1_rib_cplx2 → EF-G.GDP + EF-Tu.GDP + RF2_mono_inact + RF3_mono.GDP_inact + Rrf_mono_inact + b1871 [aa] + b1871_mRNA_2 + GDP C10H12N5O11P2 + 3 H+ + 3 Phosphate + pro1_tRNA + rib_70 | several | - | - | -
tl_term_b1871_9_rib1 | 9 RF1_mono + 9 RF3_mono.GDP + 9 Rrf_mono + rib_70_elo2_b1871_9_cplx ⇌ tl_term_b1871_9_rib_cplx | several | - | - | -
tl_term_b1871_9_rib2 | 9 GTP C10H12N5O14P3 + 18 H2O + tl_term_b1871_9_rib_cplx → 9 EF-G.GDP + 9 EF-Tu.GDP + 9 RF1_mono_inact + 9 RF3_mono.GDP_inact + 9 Rrf_mono_inact + 9 b1871 [aa] + b1871_mRNA_2 + 9 GDP C10H12N5O11P2 + 27 H+ + 27 Phosphate + 9 pro1_tRNA + 9 rib_70 | several | - | - | -
tl_term_b1871_9_rib_RF2_1 | 9 RF2_mono + 9 RF3_mono.GDP + 9 Rrf_mono + rib_70_elo2_b1871_9_cplx ⇌ tl_term_b1871_9_rib_cplx2 | several | - | - | -
tl_term_b1871_9_rib_RF2_2 | 9 GTP C10H12N5O14P3 + 18 H2O + tl_term_b1871_9_rib_cplx2 → 9 EF-G.GDP + 9 EF-Tu.GDP + 9 RF2_mono_inact + 9 RF3_mono.GDP_inact + 9 Rrf_mono_inact + 9 b1871 [aa] + b1871_mRNA_2 + 9 GDP C10H12N5O11P2 + 27 H+ + 27 Phosphate + 9 pro1_tRNA + 9 rib_70 | several | - | - | -
tl_term_b1876_16_rib1 | 16 RF1_mono + 16 RF3_mono.GDP + 16 Rrf_mono + rib_70_elo2_b1876_16_cplx ⇌ tl_term_b1876_16_rib_cplx | several | - | - | -
tl_term_b1876_16_rib2 | 16 GTP C10H12N5O14P3 + 32 H2O + tl_term_b1876_16_rib_cplx → 16 EF-G.GDP + 16 EF-Tu.GDP + 16 RF1_mono_inact + 16 RF3_mono.GDP_inact + 16 Rrf_mono_inact + 16 b1876 [aa] + b1876_mRNA_2 + 16 GDP C10H12N5O11P2 + 48 H+ + 16 met1_tRNA + 48 Phosphate + 16 rib_70 | several | - | - | -
tl_term_b1876_16_rib_RF2_1 | 16 RF2_mono + 16 RF3_mono.GDP + 16 Rrf_mono + rib_70_elo2_b1876_16_cplx ⇌ tl_term_b1876_16_rib_cplx2 | several | - | - | -
tl_term_b1876_16_rib_RF2_2 | 16 GTP C10H12N5O14P3 + 32 H2O + tl_term_b1876_16_rib_cplx2 → 16 EF-G.GDP + 16 EF-Tu.GDP + 16 RF2_mono_inact + 16 RF3_mono.GDP_inact + 16 Rrf_mono_inact + 16 b1876 [aa] + b1876_mRNA_2 + 16 GDP C10H12N5O11P2 + 48 H+ + 16 met1_tRNA + 48 Phosphate + 16 rib_70 | several | - | - | -
tl_term_b1876_1_rib1 | RF1_mono + RF3_mono.GDP + Rrf_mono + rib_70_elo2_b1876_1_cplx ⇌ tl_term_b1876_1_rib_cplx | several | - | - | -
tl_term_b1876_1_rib2 | GTP C10H12N5O14P3 + 2 H2O + tl_term_b1876_1_rib_cplx → EF-G.GDP + EF-Tu.GDP + RF1_mono_inact + RF3_mono.GDP_inact + Rrf_mono_inact + b1876 [aa] + b1876_mRNA_2 + GDP C10H12N5O11P2 + 3 H+ + met1_tRNA + 3 Phosphate + rib_70 | several | - | - | -
tl_term_b1876_1_rib_RF2_1 | RF2_mono + RF3_mono.GDP + Rrf_mono + rib_70_elo2_b1876_1_cplx ⇌ tl_term_b1876_1_rib_cplx2 | several | - | - | -
tl_term_b1876_1_rib_RF2_2 | GTP C10H12N5O14P3 + 2 H2O + tl_term_b1876_1_rib_cplx2 → EF-G.GDP + EF-Tu.GDP + RF2_mono_inact + RF3_mono.GDP_inact + Rrf_mono_inact + b1876 [aa] + b1876_mRNA_2 + GDP C10H12N5O11P2 + 3 H+ + met1_tRNA + 3 Phosphate + rib_70 | several | - | - | -
tl_term_b1876_33_rib1 | 33 RF1_mono + 33 RF3_mono.GDP + 33 Rrf_mono + rib_70_elo2_b1876_33_cplx ⇌ tl_term_b1876_33_rib_cplx | several | - | - | -
tl_term_b1876_33_rib2 | 33 GTP C10H12N5O14P3 + 66 H2O + tl_term_b1876_33_rib_cplx → 33 EF-G.GDP + 33 EF-Tu.GDP + 33 RF1_mono_inact + 33 RF3_mono.GDP_inact + 33 Rrf_mono_inact + 33 b1876 [aa] + b1876_mRNA_2 + 33 GDP C10H12N5O11P2 + 99 H+ + 33 met1_tRNA + 99 Phosphate + 33 rib_70 | several | - | - | -
tl_term_b1876_33_rib_RF2_1 | 33 RF2_mono + 33 RF3_mono.GDP + 33 Rrf_mono + rib_70_elo2_b1876_33_cplx ⇌ tl_term_b1876_33_rib_cplx2 | several | - | - | -
tl_term_b1876_33_rib_RF2_2 | 33 GTP C10H12N5O14P3 + 66 H2O + tl_term_b1876_33_rib_cplx2 → 33 EF-G.GDP + 33 EF-Tu.GDP + 33 RF2_mono_inact + 33 RF3_mono.GDP_inact + 33 Rrf_mono_inact + 33 b1876 [aa] + b1876_mRNA_2 + 33 GDP C10H12N5O11P2 + 99 H+ + 33 met1_tRNA + 99 Phosphate + 33 rib_70 | several | - | - | -
tl_term_b1920_15_rib1 | 15 RF1_mono + 15 RF3_mono.GDP + 15 Rrf_mono + rib_70_elo2_b1920_15_cplx ⇌ tl_term_b1920_15_rib_cplx | several | - | - | -
tl_term_b1920_15_rib2 | 15 GTP C10H12N5O14P3 + 30 H2O + tl_term_b1920_15_rib_cplx → 15 EF-G.GDP + 15 EF-Tu.GDP + 15 RF1_mono_inact + 15 RF3_mono.GDP_inact + 15 Rrf_mono_inact + 15 b1920 [aa] + b1920_mRNA_2 + 15 GDP C10H12N5O11P2 + 45 H+ + 15 lys1_tRNA + 45 Phosphate + 15 rib_70 | several | - | - | -
tl_term_b1920_15_rib_RF2_1 | 15 RF2_mono + 15 RF3_mono.GDP + 15 Rrf_mono + rib_70_elo2_b1920_15_cplx ⇌ tl_term_b1920_15_rib_cplx2 | several | - | - | -
tl_term_b1920_15_rib_RF2_2 | 15 GTP C10H12N5O14P3 + 30 H2O + tl_term_b1920_15_rib_cplx2 → 15 EF-G.GDP + 15 EF-Tu.GDP + 15 RF2_mono_inact + 15 RF3_mono.GDP_inact + 15 Rrf_mono_inact + 15 b1920 [aa] + b1920_mRNA_2 + 15 GDP C10H12N5O11P2 + 45 H+ + 15 lys1_tRNA + 45 Phosphate + 15 rib_70 | several | - | - | -
tl_term_b1920_1_rib1 | RF1_mono + RF3_mono.GDP + Rrf_mono + rib_70_elo2_b1920_1_cplx ⇌ tl_term_b1920_1_rib_cplx | several | - | - | -
tl_term_b1920_1_rib2 | GTP C10H12N5O14P3 + 2 H2O + tl_term_b1920_1_rib_cplx → EF-G.GDP + EF-Tu.GDP + RF1_mono_inact + RF3_mono.GDP_inact + Rrf_mono_inact + b1920 [aa] + b1920_mRNA_2 + GDP C10H12N5O11P2 + 3 H+ + lys1_tRNA + 3 Phosphate + rib_70 | several | - | - | -
tl_term_b1920_1_rib_RF2_1 | RF2_mono + RF3_mono.GDP + Rrf_mono + rib_70_elo2_b1920_1_cplx ⇌ tl_term_b1920_1_rib_cplx2 | several | - | - | -
tl_term_b1920_1_rib_RF2_2 | GTP C10H12N5O14P3 + 2 H2O + tl_term_b1920_1_rib_cplx2 → EF-G.GDP + EF-Tu.GDP + RF2_mono_inact + RF3_mono.GDP_inact + Rrf_mono_inact + b1920 [aa] + b1920_mRNA_2 + GDP C10H12N5O11P2 + 3 H+ + lys1_tRNA + 3 Phosphate + rib_70 | several | - | - | -
tl_term_b1920_7_rib1 | 7 RF1_mono + 7 RF3_mono.GDP + 7 Rrf_mono + rib_70_elo2_b1920_7_cplx ⇌ tl_term_b1920_7_rib_cplx | several | - | - | -
tl_term_b1920_7_rib2 | 7 GTP C10H12N5O14P3 + 14 H2O + tl_term_b1920_7_rib_cplx → 7 EF-G.GDP + 7 EF-Tu.GDP + 7 RF1_mono_inact + 7 RF3_mono.GDP_inact + 7 Rrf_mono_inact + 7 b1920 [aa] + b1920_mRNA_2 + 7 GDP C10H12N5O11P2 + 21 H+ + 7 lys1_tRNA + 21 Phosphate + 7 rib_70 | several | - | - | -
tl_term_b1920_7_rib_RF2_1 | 7 RF2_mono + 7 RF3_mono.GDP + 7 Rrf_mono + rib_70_elo2_b1920_7_cplx ⇌ tl_term_b1920_7_rib_cplx2 | several | - | - | -
tl_term_b1920_7_rib_RF2_2 | 7 GTP C10H12N5O14P3 + 14 H2O + tl_term_b1920_7_rib_cplx2 → 7 EF-G.GDP + 7 EF-Tu.GDP + 7 RF2_mono_inact + 7 RF3_mono.GDP_inact + 7 Rrf_mono_inact + 7 b1920 [aa] + b1920_mRNA_2 + 7 GDP C10H12N5O11P2 + 21 H+ + 7 lys1_tRNA + 21 Phosphate + 7 rib_70 | several | - | - | -
tl_term_b1921_10_rib1 | 10 RF1_mono + 10 RF3_mono.GDP + 10 Rrf_mono + rib_70_elo2_b1921_10_cplx ⇌ tl_term_b1921_10_rib_cplx | several | - | - | -
tl_term_b1921_10_rib2 | 10 GTP C10H12N5O14P3 + 20 H2O + tl_term_b1921_10_rib_cplx → 10 EF-G.GDP + 10 EF-Tu.GDP + 10 RF1_mono_inact + 10 RF3_mono.GDP_inact + 10 Rrf_mono_inact + 10 b1921 [aa] + b1921_mRNA_2 + 10 GDP C10H12N5O11P2 + 30 H+ + 30 Phosphate + 10 rib_70 + 10 tyr1_tRNA | several | - | - | -
tl_term_b1921_10_rib_RF2_1 | 10 RF2_mono + 10 RF3_mono.GDP + 10 Rrf_mono + rib_70_elo2_b1921_10_cplx ⇌ tl_term_b1921_10_rib_cplx2 | several | - | - | -
tl_term_b1921_10_rib_RF2_2 | 10 GTP C10H12N5O14P3 + 20 H2O + tl_term_b1921_10_rib_cplx2 → 10 EF-G.GDP + 10 EF-Tu.GDP + 10 RF2_mono_inact + 10 RF3_mono.GDP_inact + 10 Rrf_mono_inact + 10 b1921 [aa] + b1921_mRNA_2 + 10 GDP C10H12N5O11P2 + 30 H+ + 30 Phosphate + 10 rib_70 + 10 tyr1_tRNA | several | - | - | -
tl_term_b1921_1_rib1 | RF1_mono + RF3_mono.GDP + Rrf_mono + rib_70_elo2_b1921_1_cplx ⇌ tl_term_b1921_1_rib_cplx | several | - | - | -
tl_term_b1921_1_rib2 | GTP C10H12N5O14P3 + 2 H2O + tl_term_b1921_1_rib_cplx → EF-G.GDP + EF-Tu.GDP + RF1_mono_inact + RF3_mono.GDP_inact + Rrf_mono_inact + b1921 [aa] + b1921_mRNA_2 + GDP C10H12N5O11P2 + 3 H+ + 3 Phosphate + rib_70 + tyr1_tRNA | several | - | - | -
tl_term_b1921_1_rib_RF2_1 | RF2_mono + RF3_mono.GDP + Rrf_mono + rib_70_elo2_b1921_1_cplx ⇌ tl_term_b1921_1_rib_cplx2 | several | - | - | -
tl_term_b1921_1_rib_RF2_2 | GTP C10H12N5O14P3 + 2 H2O + tl_term_b1921_1_rib_cplx2 → EF-G.GDP + EF-Tu.GDP + RF2_mono_inact + RF3_mono.GDP_inact + Rrf_mono_inact + b1921 [aa] + b1921_mRNA_2 + GDP C10H12N5O11P2 + 3 H+ + 3 Phosphate + rib_70 + tyr1_tRNA | several | - | - | -
tl_term_b1921_5_rib1 | 5 RF1_mono + 5 RF3_mono.GDP + 5 Rrf_mono + rib_70_elo2_b1921_5_cplx ⇌ tl_term_b1921_5_rib_cplx | several | - | - | -
tl_term_b1921_5_rib2 | 5 GTP C10H12N5O14P3 + 10 H2O + tl_term_b1921_5_rib_cplx → 5 EF-G.GDP + 5 EF-Tu.GDP + 5 RF1_mono_inact + 5 RF3_mono.GDP_inact + 5 Rrf_mono_inact + 5 b1921 [aa] + b1921_mRNA_2 + 5 GDP C10H12N5O11P2 + 15 H+ + 15 Phosphate + 5 rib_70 + 5 tyr1_tRNA | several | - | - | -
tl_term_b1921_5_rib_RF2_1 | 5 RF2_mono + 5 RF3_mono.GDP + 5 Rrf_mono + rib_70_elo2_b1921_5_cplx ⇌ tl_term_b1921_5_rib_cplx2 | several | - | - | -
tl_term_b1921_5_rib_RF2_2 | 5 GTP C10H12N5O14P3 + 10 H2O + tl_term_b1921_5_rib_cplx2 → 5 EF-G.GDP + 5 EF-Tu.GDP + 5 RF2_mono_inact + 5 RF3_mono.GDP_inact + 5 Rrf_mono_inact + 5 b1921 [aa] + b1921_mRNA_2 + 5 GDP C10H12N5O11P2 + 15 H+ + 15 Phosphate + 5 rib_70 + 5 tyr1_tRNA | several | - | - | -
tl_term_b1922_14_rib1 | 14 RF1_mono + 14 RF3_mono.GDP + 14 Rrf_mono + rib_70_elo2_b1922_14_cplx ⇌ tl_term_b1922_14_rib_cplx | several | - | - | -
tl_term_b1922_14_rib2 | 14 GTP C10H12N5O14P3 + 28 H2O + tl_term_b1922_14_rib_cplx → 14 EF-G.GDP + 14 EF-Tu.GDP + 14 RF1_mono_inact + 14 RF3_mono.GDP_inact + 14 Rrf_mono_inact + 14 b1922 [aa] + b1922_mRNA_2 + 14 GDP C10H12N5O11P2 + 42 H+ + 14 leuZ_tRNA + 42 Phosphate + 14 rib_70 | several | - | - | -
tl_term_b1922_14_rib_RF2_1 | 14 RF2_mono + 14 RF3_mono.GDP + 14 Rrf_mono + rib_70_elo2_b1922_14_cplx ⇌ tl_term_b1922_14_rib_cplx2 | several | - | - | -
tl_term_b1922_14_rib_RF2_2 | 14 GTP C10H12N5O14P3 + 28 H2O + tl_term_b1922_14_rib_cplx2 → 14 EF-G.GDP + 14 EF-Tu.GDP + 14 RF2_mono_inact + 14 RF3_mono.GDP_inact + 14 Rrf_mono_inact + 14 b1922 [aa] + b1922_mRNA_2 + 14 GDP C10H12N5O11P2 + 42 H+ + 14 leuZ_tRNA + 42 Phosphate + 14 rib_70 | several | - | - | -
tl_term_b1922_1_rib1 | RF1_mono + RF3_mono.GDP + Rrf_mono + rib_70_elo2_b1922_1_cplx ⇌ tl_term_b1922_1_rib_cplx | several | - | - | -
tl_term_b1922_1_rib2 | GTP C10H12N5O14P3 + 2 H2O + tl_term_b1922_1_rib_cplx → EF-G.GDP + EF-Tu.GDP + RF1_mono_inact + RF3_mono.GDP_inact + Rrf_mono_inact + b1922 [aa] + b1922_mRNA_2 + GDP C10H12N5O11P2 + 3 H+ + leuZ_tRNA + 3 Phosphate + rib_70 | several | - | - | -
tl_term_b1922_1_rib_RF2_1 | RF2_mono + RF3_mono.GDP + Rrf_mono + rib_70_elo2_b1922_1_cplx ⇌ tl_term_b1922_1_rib_cplx2 | several | - | - | -
tl_term_b1922_1_rib_RF2_2 | GTP C10H12N5O14P3 + 2 H2O + tl_term_b1922_1_rib_cplx2 → EF-G.GDP + EF-Tu.GDP + RF2_mono_inact + RF3_mono.GDP_inact + Rrf_mono_inact + b1922 [aa] + b1922_mRNA_2 + GDP C10H12N5O11P2 + 3 H+ + leuZ_tRNA + 3 Phosphate + rib_70 | several | - | - | -